Path2Models BMID000000140732: Pentose and glucuronate interconversions
Organism: Methanococcus maripaludis (strain C5 / ATCC BAA-1333)
3 reactions and 8 genes.
The model assigns no subsystems; reactions are grouped by the KEGG pathway of their KEGG reaction, so a group may be only a fragment of its pathway. Arrows are two-way because the pipeline did not curate directions.

- D-xylulose 5-phosphate(2-) ⇌ D-ribulose 5-phosphate(2-) in the intracellular. D-Ribulose-5-phosphate 3-epimerase (EC 5.1.3.1), encoded by rpe [MmarC5_0470] or MetaCyc_GJ2R_481_MONOMER.
- H(+) + diphosphate(3-) + UDP-D-glucose(2-) ⇌ H(+) + UTP (3-) + alpha-D-glucose 1-phosphate(2-) in the intracellular. UTP:alpha-D-glucose-1-phosphate uridylyltransferase (EC 2.7.7.9), encoded by galU [MmarC5_0493] or MetaCyc_GJ2R_504_MONOMER.
- H2O + UDP-D-glucose(2-) + 2 NAD(+) ⇌ 3 H(+) + 2 NADH(2-) + UDP-alpha-D-glucuronate(3-) in the intracellular. UDP-glucose:NAD+ 6-oxidoreductase (EC 1.1.1.22), encoded by MMARC5_RS02510 [MmarC5_0495] or MetaCyc_GJ2R_884_MONOMER or MetaCyc_GJ2R_1329_MONOMER or MetaCyc_GJ2R_506_MONOMER.

Genes: rpe, MetaCyc_GJ2R_481_MONOMER, galU, MetaCyc_GJ2R_504_MONOMER, MMARC5_RS02510, MetaCyc_GJ2R_884_MONOMER, MetaCyc_GJ2R_1329_MONOMER, MetaCyc_GJ2R_506_MONOMER